Biosynthesis of amino acids - Streptococcus parasanguinis FW213
KEGG pathway scf01230
Organism: Streptococcus parasanguinis FW213 (Prokaryotes > Bacteria > Bacilli > Streptococcus)
Derived from the reference map by orthology, which does not show that the pathway is active here.
Class: Pathway map

This map presents a modular architecture of the biosynthesis pathways of twenty amino acids, which may be viewed as consisting of the core part and its extensions. The core part is the KEGG module for conversion of three-carbon compounds from glyceraldehyde-3P to pyruvate, together with the pathways around serine and glycine. This KEGG module is the most conserved one in the KEGG MODULE database and is found in almost all the completely sequenced genomes. The extensions are the pathways containing the reaction modules RM001, RM033, RM032, and RM002 for biosynthesis of branched-chain amino acids (left) and basic amino acids (bottom), and the pathways for biosynthesis of histidine and aromatic amino acids (top right). It is interesting to note that the so-called essential amino acids that cannot be synthesized in human and other organisms generally appear in these extensions. Furthermore, the bottom extension of basic amino acids appears to be most divergent containing multiple pathways for lysine biosynthesis and multiple gene sets for arginine biosynthesis.

## Valine/isoleucine biosynthesis, pyruvate => valine / 2-oxobutanoate => isoleucine (module M00019, complete in this genome)
(1) Pyruvate => (S)-2-Acetolactate. (S)-2-Acetolactate + CO2 <=> 2 Pyruvate (R00226, EC 2.2.1.6). Catalysed by acetolactate synthase I/II/III large subunit: ilvB (Spaf_0509); acetolactate synthase I/III small subunit: ilvH (Spaf_0510).
(2) (S)-2-Acetolactate <=> 3-Hydroxy-3-methyl-2-oxobutanoic acid (R05071, EC 1.1.1.86). Catalysed by ketol-acid reductoisomerase: ilvC (Spaf_0511).
(3) 3-Hydroxy-3-methyl-2-oxobutanoic acid => (R)-2,3-Dihydroxy-3-methylbutanoate. (R)-2,3-Dihydroxy-3-methylbutanoate + NADP+ <=> 3-Hydroxy-3-methyl-2-oxobutanoic acid + NADPH + H+ (R04440, EC 1.1.1.86). Catalysed by ketol-acid reductoisomerase: ilvC.
* Alternative to steps 2-3: (S)-2-Acetolactate => (R)-2,3-Dihydroxy-3-methylbutanoate. (R)-2,3-Dihydroxy-3-methylbutanoate + NADP+ <=> (S)-2-Acetolactate + NADPH + H+ (R04439, EC 1.1.1.86). Catalysed by ketol-acid reductoisomerase: ilvC.
(4) (R)-2,3-Dihydroxy-3-methylbutanoate => 3-Methyl-2-oxobutanoic acid. (R)-2,3-Dihydroxy-3-methylbutanoate <=> 3-Methyl-2-oxobutanoic acid + H2O (R04441, EC 4.2.1.9). Catalysed by dihydroxy-acid dehydratase: ilvD (Spaf_0094), ilvD2 (Spaf_1027).
(5) 3-Methyl-2-oxobutanoic acid <=> L-Valine. L-Valine + 2-Oxoglutarate <=> 3-Methyl-2-oxobutanoic acid + L-Glutamate (R01214, EC 2.6.1.42). Catalysed by branched-chain amino acid aminotransferase: ilvE (Spaf_0972).
(6) New starting compound: 2-Oxobutanoate => (S)-2-Aceto-2-hydroxybutanoate. Pyruvate + 2-Oxobutanoate <=> (S)-2-Aceto-2-hydroxybutanoate + CO2 (R08648, EC 2.2.1.6). Catalysed by acetolactate synthase I/II/III large subunit: ilvB; acetolactate synthase I/III small subunit: ilvH.
(7) (S)-2-Aceto-2-hydroxybutanoate <=> (R)-3-Hydroxy-3-methyl-2-oxopentanoate (R05069, EC 1.1.1.86). Catalysed by ketol-acid reductoisomerase: ilvC.
(8) (R)-3-Hydroxy-3-methyl-2-oxopentanoate => (R)-2,3-Dihydroxy-3-methylpentanoate. (R)-2,3-Dihydroxy-3-methylpentanoate + NADP+ <=> (R)-3-Hydroxy-3-methyl-2-oxopentanoate + NADPH + H+ (R05068, EC 1.1.1.86). Catalysed by ketol-acid reductoisomerase: ilvC.
(9) (R)-2,3-Dihydroxy-3-methylpentanoate => (S)-3-Methyl-2-oxopentanoic acid. (R)-2,3-Dihydroxy-3-methylpentanoate <=> (S)-3-Methyl-2-oxopentanoic acid + H2O (R05070, EC 4.2.1.9). Catalysed by dihydroxy-acid dehydratase: ilvD, ilvD2.
(10) (S)-3-Methyl-2-oxopentanoic acid <=> L-Isoleucine. L-Isoleucine + 2-Oxoglutarate <=> (S)-3-Methyl-2-oxopentanoic acid + L-Glutamate (R02199, EC 2.6.1.42). Catalysed by branched-chain amino acid aminotransferase: ilvE.

## Methionine biosynthesis, aspartate => homoserine => methionine (module M00017, complete in this genome)
(1) L-Aspartate => 4-Phospho-L-aspartate. ATP + L-Aspartate <=> ADP + 4-Phospho-L-aspartate (R00480, EC 2.7.2.4). Catalysed by aspartate kinase: lysC (Spaf_0150).
(2) 4-Phospho-L-aspartate => L-Aspartate 4-semialdehyde. L-Aspartate 4-semialdehyde + Orthophosphate + NADP+ <=> 4-Phospho-L-aspartate + NADPH + H+ (R02291, EC 1.2.1.11). Catalysed by aspartate-semialdehyde dehydrogenase: Spaf_1077.
(3) L-Aspartate 4-semialdehyde => L-Homoserine. L-Homoserine + NAD+ <=> L-Aspartate 4-semialdehyde + NADH + H+ (R01773, EC 1.1.1.3). Catalysed by homoserine dehydrogenase: thrA (Spaf_1284). Alternatively: L-Homoserine + NADP+ <=> L-Aspartate 4-semialdehyde + NADPH + H+ (R01775, EC 1.1.1.3). Catalysed by homoserine dehydrogenase: thrA.
(4) L-Homoserine => O-Succinyl-L-homoserine. Succinyl-CoA + L-Homoserine <=> CoA + O-Succinyl-L-homoserine (R01777, EC 2.3.1.46). Catalysed by homoserine O-succinyltransferase/O-acetyltransferase: metA (Spaf_1361).
(5) O-Succinyl-L-homoserine => L-Cystathionine. O-Succinyl-L-homoserine + L-Cysteine <=> L-Cystathionine + Succinate (R03260, EC 2.5.1.48). Catalysed by cystathionine gamma-synthase: metB (Spaf_1549).
(6) From the product of step 3: L-Homoserine => O-Phospho-L-homoserine. ATP + L-Homoserine <=> ADP + O-Phospho-L-homoserine (R01771, EC 2.7.1.39). Catalysed by homoserine kinase: thrB (Spaf_1283).
(7) O-Phospho-L-homoserine => L-Cystathionine. Reaction R13363. No gene is listed for this step.
(8) L-Cystathionine => L-Homocysteine. L-Cystathionine + H2O <=> L-Homocysteine + Ammonia + Pyruvate (R01286, EC 4.4.1.13). Catalysed by cysteine-S-conjugate beta-lyase: patB (Spaf_1548).
(9) L-Homocysteine => L-Methionine. 5-Methyltetrahydropteroyltri-L-glutamate + L-Homocysteine <=> Tetrahydropteroyltri-L-glutamate + L-Methionine (R04405, EC 2.1.1.14). Catalysed by 5-methyltetrahydropteroyltriglutamate--homocysteine methyltransferase: metE (Spaf_1726).

## Tryptophan biosynthesis, chorismate => tryptophan (module M00023, complete in this genome)
(1) Chorismate => Anthranilate. Chorismate + Ammonia <=> Anthranilate + Pyruvate + H2O (R00985, EC 4.1.3.27). Catalysed by anthranilate synthase component I: trpE (Spaf_0105); anthranilate synthase component II: trpG (Spaf_0106). Alternatively: Chorismate + L-Glutamine <=> Anthranilate + Pyruvate + L-Glutamate (R00986, EC 4.1.3.27). Catalysed by anthranilate synthase component I: trpE; anthranilate synthase component II: trpG.
(2) Anthranilate => N-(5-Phospho-D-ribosyl)anthranilate. N-(5-Phospho-D-ribosyl)anthranilate + Diphosphate <=> Anthranilate + 5-Phospho-alpha-D-ribose 1-diphosphate (R01073, EC 2.4.2.18). Catalysed by anthranilate phosphoribosyltransferase: trpD (Spaf_0107).
(3) N-(5-Phospho-D-ribosyl)anthranilate <=> 1-(2-Carboxyphenylamino)-1-deoxy-D-ribulose 5-phosphate (R03509, EC 5.3.1.24). Catalysed by phosphoribosylanthranilate isomerase: trpF (Spaf_0109).
(4) 1-(2-Carboxyphenylamino)-1-deoxy-D-ribulose 5-phosphate => Indoleglycerol phosphate. 1-(2-Carboxyphenylamino)-1-deoxy-D-ribulose 5-phosphate <=> Indoleglycerol phosphate + CO2 + H2O (R03508, EC 4.1.1.48). Catalysed by indole-3-glycerol phosphate synthase: trpC (Spaf_0108).
(5) Indoleglycerol phosphate => L-Tryptophan. L-Serine + Indoleglycerol phosphate <=> L-Tryptophan + D-Glyceraldehyde 3-phosphate + H2O (R02722, EC 4.2.1.20). Catalysed by tryptophan synthase alpha chain: trpA (Spaf_0112); tryptophan synthase beta chain: trpB (Spaf_0110), trpB2 (Spaf_0576).

## Glycolysis, core module involving three-carbon compounds (module M00002, complete in this genome)
(1) Glycerone phosphate <=> D-Glyceraldehyde 3-phosphate. D-Glyceraldehyde 3-phosphate <=> Glycerone phosphate (R01015, EC 5.3.1.1). Catalysed by triosephosphate isomerase (TIM): tpiA (Spaf_1438).
(2) D-Glyceraldehyde 3-phosphate <=> 3-Phospho-D-glyceroyl phosphate. D-Glyceraldehyde 3-phosphate + Orthophosphate + NAD+ <=> 3-Phospho-D-glyceroyl phosphate + NADH + H+ (R01061, EC 1.2.1.12). Catalysed by glyceraldehyde 3-phosphate dehydrogenase (phosphorylating): gapA (Spaf_1898).
(3) 3-Phospho-D-glyceroyl phosphate <=> 3-Phospho-D-glycerate. ATP + 3-Phospho-D-glycerate <=> ADP + 3-Phospho-D-glyceroyl phosphate (R01512, EC 2.7.2.3). Catalysed by phosphoglycerate kinase: Spaf_1894.
(4) 3-Phospho-D-glycerate <=> 2-Phospho-D-glycerate. 2-Phospho-D-glycerate <=> 3-Phospho-D-glycerate (R01518, EC 5.4.2.11). Catalysed by 2,3-bisphosphoglycerate-dependent phosphoglycerate mutase: Spaf_0248, Spaf_0483, pgaM3 (Spaf_0617).
(5) 2-Phospho-D-glycerate <=> Phosphoenolpyruvate. 2-Phospho-D-glycerate <=> Phosphoenolpyruvate + H2O (R00658, EC 4.2.1.11). Catalysed by enolase 1/2/3: Spaf_1415.
(6) Phosphoenolpyruvate => Pyruvate. ATP + Pyruvate <=> ADP + Phosphoenolpyruvate (R00200, EC 2.7.1.40). Catalysed by pyruvate kinase: Spaf_0783.

## Proline biosynthesis, glutamate => proline (module M00015, complete in this genome)
(1) L-Glutamate => L-Glutamyl 5-phosphate. ATP + L-Glutamate <=> ADP + L-Glutamyl 5-phosphate (R00239, EC 2.7.2.11). Catalysed by glutamate 5-kinase: proB (Spaf_1247).
(2) L-Glutamyl 5-phosphate => L-Glutamate 5-semialdehyde. L-Glutamate 5-semialdehyde + Orthophosphate + NADP+ <=> L-Glutamyl 5-phosphate + NADPH + H+ (R03313, EC 1.2.1.41). Catalysed by glutamate-5-semialdehyde dehydrogenase: proA (Spaf_1246).
(3) L-Glutamate 5-semialdehyde => (S)-1-Pyrroline-5-carboxylate. L-Glutamate 5-semialdehyde <=> (S)-1-Pyrroline-5-carboxylate + H2O (R03314). Non-enzymatic.
(4) (S)-1-Pyrroline-5-carboxylate => L-Proline. L-Proline + NADP+ <=> (S)-1-Pyrroline-5-carboxylate + NADPH + H+ (R01251, EC 1.5.1.2). Catalysed by pyrroline-5-carboxylate reductase: proC (Spaf_1245).

## Arginine biosynthesis, ornithine => arginine (module M00844, complete in this genome)
(1) Carbamoyl phosphate + L-Ornithine => L-Citrulline. Carbamoyl phosphate + L-Ornithine <=> Orthophosphate + L-Citrulline (R01398, EC 2.1.3.3). Catalysed by ornithine carbamoyltransferase: arcB (Spaf_0714).
(2) L-Citrulline + L-Aspartate => N-(L-Arginino)succinate. ATP + L-Citrulline + L-Aspartate <=> AMP + Diphosphate + N-(L-Arginino)succinate (R01954, EC 6.3.4.5). Catalysed by argininosuccinate synthase: argG (Spaf_1299).
(3) N-(L-Arginino)succinate => L-Arginine + Fumarate. N-(L-Arginino)succinate <=> Fumarate + L-Arginine (R01086, EC 4.3.2.1). Catalysed by argininosuccinate lyase: argH (Spaf_1297).

## Cysteine biosynthesis, serine => cysteine (module M00021, complete in this genome)
(1) L-Serine => O-Acetyl-L-serine. L-Serine + Acetyl-CoA <=> O-Acetyl-L-serine + CoA (R00586, EC 2.3.1.30). Catalysed by serine O-acetyltransferase: cysE (Spaf_0432).
(2) O-Acetyl-L-serine + Hydrogen sulfide => L-Cysteine. O-Acetyl-L-serine + Hydrogen sulfide <=> L-Cysteine + Acetate (R00897, EC 2.5.1.47). Catalysed by cysteine synthase: cysK (Spaf_0237).

## Lysine biosynthesis, acetyl-DAP pathway, aspartate => lysine (module M00525, partly present)
(1) L-Aspartate => 4-Phospho-L-aspartate. Reaction R00480 (lysC), as in step 1 of module M00017.
(2) 4-Phospho-L-aspartate => L-Aspartate 4-semialdehyde. Reaction R02291 (Spaf_1077), as in step 2 of module M00017.
(3) L-Aspartate 4-semialdehyde => (2S,4S)-4-Hydroxy-2,3,4,5-tetrahydrodipicolinate. L-Aspartate 4-semialdehyde + Pyruvate <=> (2S,4S)-4-Hydroxy-2,3,4,5-tetrahydrodipicolinate + H2O (R10147, EC 4.3.3.7). Catalysed by 4-hydroxy-tetrahydrodipicolinate synthase: dapA (Spaf_1076).
(4) (2S,4S)-4-Hydroxy-2,3,4,5-tetrahydrodipicolinate => 2,3,4,5-Tetrahydrodipicolinate. 2,3,4,5-Tetrahydrodipicolinate + NAD+ + H2O <=> (2S,4S)-4-Hydroxy-2,3,4,5-tetrahydrodipicolinate + NADH + H+ (R04198, EC 1.17.1.8). Catalysed by 4-hydroxy-tetrahydrodipicolinate reductase: dapB (Spaf_1153). Alternatively: 2,3,4,5-Tetrahydrodipicolinate + NADP+ + H2O <=> (2S,4S)-4-Hydroxy-2,3,4,5-tetrahydrodipicolinate + NADPH + H+ (R04199, EC 1.17.1.8). Catalysed by 4-hydroxy-tetrahydrodipicolinate reductase: dapB.
(5) 2,3,4,5-Tetrahydrodipicolinate => N-Acetyl-L-2-amino-6-oxopimelate. Reaction R04364. No gene is listed for this step.
(6) N-Acetyl-L-2-amino-6-oxopimelate => N6-Acetyl-LL-2,6-diaminoheptanedioate. N6-Acetyl-LL-2,6-diaminoheptanedioate + 2-Oxoglutarate <=> N-Acetyl-L-2-amino-6-oxopimelate + L-Glutamate (R04467, EC 2.6.1.-). Catalysed by aminotransferase: patA (Spaf_0024).
(7) N6-Acetyl-LL-2,6-diaminoheptanedioate => LL-2,6-Diaminoheptanedioate. N6-Acetyl-LL-2,6-diaminoheptanedioate + H2O <=> Acetate + LL-2,6-Diaminoheptanedioate (R02733, EC 3.5.1.47). Catalysed by N-acetyldiaminopimelate deacetylase: Spaf_1958.
(8) LL-2,6-Diaminoheptanedioate => meso-2,6-Diaminoheptanedioate. Reaction R02735. No gene is listed for this step.
(9) meso-2,6-Diaminoheptanedioate => L-Lysine. meso-2,6-Diaminoheptanedioate <=> L-Lysine + CO2 (R00451, EC 4.1.1.20). Catalysed by diaminopimelate decarboxylase: lysA (Spaf_1594).

## Lysine biosynthesis, succinyl-DAP pathway, aspartate => lysine (module M00016, partly present)
(1) L-Aspartate => 4-Phospho-L-aspartate. Reaction R00480 (lysC), as in step 1 of module M00017.
(2) 4-Phospho-L-aspartate => L-Aspartate 4-semialdehyde. Reaction R02291 (Spaf_1077), as in step 2 of module M00017.
(3) L-Aspartate 4-semialdehyde => (2S,4S)-4-Hydroxy-2,3,4,5-tetrahydrodipicolinate. Reaction R10147 (dapA), as in step 3 of module M00525.
(4) (2S,4S)-4-Hydroxy-2,3,4,5-tetrahydrodipicolinate => 2,3,4,5-Tetrahydrodipicolinate. Reaction R04198 (dapB), as in step 4 of module M00525. Alternatively: Reaction R04199 (dapB), as in step 4 of module M00525.
(5) 2,3,4,5-Tetrahydrodipicolinate => N-Succinyl-2-L-amino-6-oxoheptanedioate. Succinyl-CoA + 2,3,4,5-Tetrahydrodipicolinate + H2O <=> CoA + N-Succinyl-2-L-amino-6-oxoheptanedioate (R04365, EC 2.3.1.117). Catalysed by 2,3,4,5-tetrahydropyridine-2,6-dicarboxylate N-succinyltransferase: dapD (Spaf_1959).
(6) N-Succinyl-2-L-amino-6-oxoheptanedioate => N-Succinyl-LL-2,6-diaminoheptanedioate. Reaction R04475. No gene is listed for this step.
(7) N-Succinyl-LL-2,6-diaminoheptanedioate => LL-2,6-Diaminoheptanedioate. N-Succinyl-LL-2,6-diaminoheptanedioate + H2O <=> Succinate + LL-2,6-Diaminoheptanedioate (R02734, EC 3.5.1.18). Catalysed by succinyl-diaminopimelate desuccinylase: dapE (Spaf_1647).
(8) LL-2,6-Diaminoheptanedioate => meso-2,6-Diaminoheptanedioate. Reaction R02735. No gene is listed for this step.
(9) meso-2,6-Diaminoheptanedioate => L-Lysine. Reaction R00451 (lysA), as in step 9 of module M00525.

## Shikimate pathway, phosphoenolpyruvate + erythrose-4P => chorismate (module M00022, partly present)
(1) Phosphoenolpyruvate + D-Erythrose 4-phosphate => 2-Dehydro-3-deoxy-D-arabino-heptonate 7-phosphate. Phosphoenolpyruvate + D-Erythrose 4-phosphate + H2O <=> 2-Dehydro-3-deoxy-D-arabino-heptonate 7-phosphate + Orthophosphate (R01826, EC 2.5.1.54). Catalysed by 3-deoxy-7-phosphoheptulonate synthase: aroF (Spaf_1668).
(2) 2-Dehydro-3-deoxy-D-arabino-heptonate 7-phosphate => 3-Dehydroquinate. 2-Dehydro-3-deoxy-D-arabino-heptonate 7-phosphate <=> 3-Dehydroquinate + Orthophosphate (R03083, EC 4.2.3.4). Catalysed by 3-dehydroquinate synthase: Spaf_0861.
(3) 3-Dehydroquinate => 3-Dehydroshikimate. 3-Dehydroquinate <=> 3-Dehydroshikimate + H2O (R03084, EC 4.2.1.10). Catalysed by 3-dehydroquinate dehydratase I: aroD (Spaf_0859), aroD2 (Spaf_0868).
(4) 3-Dehydroshikimate => Shikimate. Reaction R02413. No gene is listed for this step.
(5) Shikimate => Shikimate 3-phosphate. ATP + Shikimate <=> ADP + Shikimate 3-phosphate (R02412, EC 2.7.1.71). Catalysed by shikimate kinase: aroK (Spaf_0871).
(6) Shikimate 3-phosphate => 5-O-(1-Carboxyvinyl)-3-phosphoshikimate. Phosphoenolpyruvate + Shikimate 3-phosphate <=> Orthophosphate + 5-O-(1-Carboxyvinyl)-3-phosphoshikimate (R03460, EC 2.5.1.19). Catalysed by 3-phosphoshikimate 1-carboxyvinyltransferase: aroA1 (Spaf_0870).
(7) 5-O-(1-Carboxyvinyl)-3-phosphoshikimate => Chorismate. 5-O-(1-Carboxyvinyl)-3-phosphoshikimate <=> Chorismate + Orthophosphate (R01714, EC 4.2.3.5). Catalysed by chorismate synthase: aroC (Spaf_0862).

## Pentose phosphate pathway, non-oxidative phase, fructose-6P => ribose-5P (module M00007, partly present)
(1) D-Fructose 6-phosphate + D-Glyceraldehyde 3-phosphate <=> D-Erythrose 4-phosphate + D-Xylulose 5-phosphate. Reaction R01067. No gene is listed for this step.
(2) D-Erythrose 4-phosphate + D-Fructose 6-phosphate <=> Sedoheptulose 7-phosphate + D-Glyceraldehyde 3-phosphate. Sedoheptulose 7-phosphate + D-Glyceraldehyde 3-phosphate <=> D-Erythrose 4-phosphate + D-Fructose 6-phosphate (R08575, EC 2.2.1.2). Catalysed by transaldolase: Spaf_0358.
(3) Sedoheptulose 7-phosphate + D-Glyceraldehyde 3-phosphate <=> D-Ribose 5-phosphate + D-Xylulose 5-phosphate. Reaction R01641. No gene is listed for this step.
(4) D-Xylulose 5-phosphate <=> D-Ribulose 5-phosphate. D-Ribulose 5-phosphate <=> D-Xylulose 5-phosphate (R01529, EC 5.1.3.1). Catalysed by ribulose-phosphate 3-epimerase: Spaf_1908.
(5) D-Ribulose 5-phosphate <=> D-Ribose 5-phosphate. D-Ribose 5-phosphate <=> D-Ribulose 5-phosphate (R01056, EC 5.3.1.6). Catalysed by ribose 5-phosphate isomerase A: rpiA (Spaf_0937).

## Isoleucine biosynthesis, pyruvate => 2-oxobutanoate (module M00535, partly present)
(1) Pyruvate => (R)-2-Methylmalate. Reaction R07399. No gene is listed for this step.
(2) (R)-2-Methylmalate => 2-Methylmaleate. (R)-2-Methylmalate <=> 2-Methylmaleate + H2O (R03896, EC 4.2.1.35). Catalysed by 3-isopropylmalate/(R)-2-methylmalate dehydratase large subunit: leuC (Spaf_0964); 3-isopropylmalate/(R)-2-methylmalate dehydratase small subunit: leuD (Spaf_0965).
(3) 2-Methylmaleate => D-erythro-3-Methylmalate. 2-Methylmaleate + H2O <=> D-erythro-3-Methylmalate (R03898, EC 4.2.1.35). Catalysed by 3-isopropylmalate/(R)-2-methylmalate dehydratase large subunit: leuC; 3-isopropylmalate/(R)-2-methylmalate dehydratase small subunit: leuD.
(4) D-erythro-3-Methylmalate => 2-Oxobutanoate. 2-Oxobutanoate + CO2 + NADH + H+ <=> D-erythro-3-Methylmalate + NAD+ (R00994, EC 1.1.1.85). Catalysed by 3-isopropylmalate dehydrogenase: leuB (Spaf_0962).

## Cysteine biosynthesis, methionine => cysteine (module M00609, partly present)
(1) L-Methionine => S-Adenosyl-L-methionine. Orthophosphate + Diphosphate + S-Adenosyl-L-methionine <=> ATP + L-Methionine + H2O (R00177, EC 2.5.1.6). Catalysed by S-adenosylmethionine synthetase: metK (Spaf_0843).
(2) S-Adenosyl-L-methionine => S-Adenosyl-L-homocysteine. Reaction R10404. No gene is listed for this step.
(3) S-Adenosyl-L-homocysteine => S-Ribosyl-L-homocysteine. S-Adenosyl-L-homocysteine + H2O <=> S-Ribosyl-L-homocysteine + Adenine (R00194, EC 3.2.2.9). Catalysed by adenosylhomocysteine nucleosidase: mtnN (Spaf_0677).
(4) S-Ribosyl-L-homocysteine => L-Homocysteine. S-Ribosyl-L-homocysteine <=> (S)-4,5-Dihydroxypentane-2,3-dione + L-Homocysteine (R01291, EC 4.4.1.21). Catalysed by S-ribosylhomocysteine lyase: luxS (Spaf_0221).
(5) L-Homocysteine => L-Cystathionine. Reaction R10305. No gene is listed for this step.
(6) L-Cystathionine => L-Cysteine. Reaction R01001. No gene is listed for this step.

## Phenylalanine biosynthesis, chorismate => phenylpyruvate => phenylalanine (module M00024, partly present)
(1) Chorismate <=> Prephenate (R01715, EC 5.4.99.5). Catalysed by chorismate mutase: aroA2 (Spaf_0927).
(2) Prephenate => Phenylpyruvate. Prephenate <=> Phenylpyruvate + H2O + CO2 (R01373, EC 4.2.1.51). Catalysed by prephenate dehydratase: pheA (Spaf_0872).
(3) Phenylpyruvate => L-Phenylalanine. Reaction R00694. No gene is listed for this step.

## Formaldehyde assimilation, ribulose monophosphate pathway (module M00345, partly present)
(1) D-Ribulose 5-phosphate + Formaldehyde <=> D-arabino-Hex-3-ulose 6-phosphate. Reaction R05338. No gene is listed for this step.
(2) D-arabino-Hex-3-ulose 6-phosphate <=> D-Fructose 6-phosphate. Reaction R05339. No gene is listed for this step.
(3) D-Fructose 6-phosphate <=> D-Fructose 1,6-bisphosphate. ATP + D-Fructose 6-phosphate <=> ADP + D-Fructose 1,6-bisphosphate (R00756, EC 2.7.1.11). Catalysed by 6-phosphofructokinase 1: Spaf_0782.
(4) D-Fructose 1,6-bisphosphate <=> D-Glyceraldehyde 3-phosphate. D-Fructose 1,6-bisphosphate <=> Glycerone phosphate + D-Glyceraldehyde 3-phosphate (R01068, EC 4.1.2.13). Catalysed by fructose-bisphosphate aldolase, class II: fbaA (Spaf_0481).

## Further reactions
* L-Threonine => 2-Oxobutanoate. L-Threonine <=> 2-Oxobutanoate + Ammonia (R00996, EC 4.3.1.19). Catalysed by threonine dehydratase: ilvA (Spaf_0512).
* O-Phospho-L-homoserine => L-Threonine. O-Phospho-L-homoserine + H2O <=> L-Threonine + Orthophosphate (R01466, EC 4.2.3.1). Catalysed by threonine synthase: thrC (Spaf_0100).
* O-Phospho-L-serine => L-Serine. O-Phospho-L-serine + H2O <=> L-Serine + Orthophosphate (R00582, EC 3.1.3.3). Catalysed by phosphoserine phosphatase: serB (Spaf_1418).
* Prephenate => 3-(4-Hydroxyphenyl)pyruvate. Prephenate + NAD+ <=> 3-(4-Hydroxyphenyl)pyruvate + CO2 + NADH + H+ (R01728, EC 1.3.1.12). Catalysed by prephenate dehydrogenase: Spaf_0863.
* L-Arogenate => L-Phenylalanine. L-Arogenate <=> L-Phenylalanine + H2O + CO2 (R00691, EC 4.2.1.51). Catalysed by prephenate dehydratase: pheA.
* D-Ribose 5-phosphate => 5-Phospho-alpha-D-ribose 1-diphosphate. ATP + D-Ribose 5-phosphate <=> AMP + 5-Phospho-alpha-D-ribose 1-diphosphate (R01049, EC 2.7.6.1). Catalysed by ribose-phosphate pyrophosphokinase: Spaf_0020, prsA2 (Spaf_0986).
* 3-Methyl-2-oxobutanoic acid => alpha-Isopropylmalate. alpha-Isopropylmalate + CoA <=> Acetyl-CoA + 3-Methyl-2-oxobutanoic acid + H2O (R01213, EC 2.3.3.13). Catalysed by 2-isopropylmalate synthase: leuA (Spaf_0961).
* alpha-Isopropylmalate => (2R,3S)-3-Isopropylmalate. (2R,3S)-3-Isopropylmalate <=> alpha-Isopropylmalate (R10170, EC 4.2.1.33). Catalysed by 3-isopropylmalate/(R)-2-methylmalate dehydratase large subunit: leuC; 3-isopropylmalate/(R)-2-methylmalate dehydratase small subunit: leuD.
* (2R,3S)-3-Isopropylmalate => 4-Methyl-2-oxopentanoate. (2R,3S)-3-Isopropylmalate + NAD+ <=> 4-Methyl-2-oxopentanoate + CO2 + NADH + H+ (R10052, EC 1.1.1.85). Catalysed by 3-isopropylmalate dehydrogenase: leuB.
* L-Aspartate => L-Asparagine. ATP + L-Aspartate + Ammonia <=> AMP + Diphosphate + L-Asparagine (R00483, EC 6.3.1.1). Catalysed by aspartate--ammonia ligase: asnA (Spaf_0564).
* L-Glutamate => L-Glutamine. ATP + L-Glutamate + Ammonia <=> ADP + Orthophosphate + L-Glutamine (R00253, EC 6.3.1.2). Catalysed by glutamine synthetase: glnA (Spaf_1891).
* Glycine <=> L-Serine. 5,10-Methylenetetrahydrofolate + Glycine + H2O <=> Tetrahydrofolate + L-Serine (R00945, EC 2.1.2.1). Catalysed by glycine hydroxymethyltransferase: glyA (Spaf_1033).
* L-Serine => Pyruvate. L-Serine <=> Pyruvate + Ammonia (R00220, EC 4.3.1.17, 4.3.1.19). Catalysed by L-serine dehydratase: sdaAB (Spaf_2088), sdaAA (Spaf_2089); threonine dehydratase: ilvA.
* 2-Oxoglutarate <=> L-Glutamate. L-Alanine + 2-Oxoglutarate <=> Pyruvate + L-Glutamate (R00258, EC 2.6.1.2). Catalysed by alanine-synthesizing transaminase: Spaf_1661.
* (S)-1-Pyrroline-5-carboxylate => L-Proline. L-Proline + NAD+ <=> (S)-1-Pyrroline-5-carboxylate + NADH + H+ (R01248, EC 1.5.1.2). Catalysed by pyrroline-5-carboxylate reductase: proC.
* O-Phospho-L-serine => L-Cysteine. O-Phospho-L-serine + Hydrogen sulfide <=> L-Cysteine + Orthophosphate (R07274, EC 2.5.1.47). Catalysed by cysteine synthase: cysK.
* L-Leucine <=> 4-Methyl-2-oxopentanoate. L-Leucine + 2-Oxoglutarate <=> 4-Methyl-2-oxopentanoate + L-Glutamate (R01090, EC 2.6.1.42). Catalysed by branched-chain amino acid aminotransferase: ilvE.

## Modules complete in this genome
* Valine/isoleucine biosynthesis, pyruvate => valine / 2-oxobutanoate => isoleucine (M00019)
* Cysteine biosynthesis, serine => cysteine (M00021)
* Tryptophan biosynthesis, chorismate => tryptophan (M00023)
* Glycolysis, core module involving three-carbon compounds (M00002)
* PRPP biosynthesis, ribose-5P => PRPP (M00005)
* Proline biosynthesis, glutamate => proline (M00015)
* Methionine biosynthesis, aspartate => homoserine => methionine (M00017)
* Threonine biosynthesis, aspartate => homoserine => threonine (M00018)
* Isoleucine biosynthesis, threonine => 2-oxobutanoate => isoleucine (M00570)
* Leucine biosynthesis, 2-oxoisovalerate => 2-oxoisocaproate (M00432)
* Arginine biosynthesis, ornithine => arginine (M00844)
